Citrate cycle (TCA cycle) in an organism or community that the file does not name
Subsystem of model_Cauris2020 (icakin/Candidas), a genome-scale metabolic model of an organism or community that the file does not name. It holds 25 reactions and 21 genes.

1. Isocitrate <=> H2O + cis-Aconitate (R01900__pero)
   C00311_Isocitrate <-> C00001 + C00417_cis-Aconitate  (peroxisome)

2. H2O + Acetyl-CoA + Oxaloacetate => CoA + Citrate (R00351__pero), EC 2.3.3.3, 2.3.3.1
   C00036_Oxaloacetate + C00001 + C00024_Acetyl-CoA -> C00010_CoA + C00158_Citrate  (peroxisome)
   Genes: XP_085454362.1

3. Citrate <=> H2O + cis-Aconitate (R01325__pero), EC 4.2.1.3
   C00158_Citrate <-> C00001 + C00417_cis-Aconitate  (peroxisome)
   Genes: XP_085452695.1 or XP_085454029.1 or XP_085454552.1

4. 2-(alpha-Hydroxyethyl)thiamine diphosphate + CO2 <=> Pyruvate + Thiamin diphosphate (R00014__mito), EC 1.2.4.1
   C00022_Pyruvate + C00068_Thiamin diphosphate <-> C00011 + C05125_2-(alpha-Hydroxyethyl)thiamine diphosphate  (mitochondria)
   Genes: XP_085451024.1 or XP_085451778.1 or XP_085452379.1 or XP_085453710.1 or XP_085454339.1 or XP_085455452.1

5. 2-(alpha-Hydroxyethyl)thiamine diphosphate + CO2 <=> Pyruvate + Thiamin diphosphate (R00014__cyto), EC 4.1.1.1
   C00068_Thiamin diphosphate + C00022_Pyruvate <-> C05125_2-(alpha-Hydroxyethyl)thiamine diphosphate + C00011  (cytoplasmic)
   Genes: XP_085451024.1 or XP_085451778.1 or XP_085452379.1 or XP_085453710.1 or XP_085454339.1 or XP_085455452.1

6. NAD+ + (S)-Malate <=> NADH + Oxaloacetate + H+ (R00342__mito), EC 1.1.1.37
   C00149_(S)-Malate + C00003_NAD+ <-> C00080_H+ + C00036_Oxaloacetate + C00004_NADH  (mitochondria)
   Genes: XP_085453577.1

7. ATP + Pyruvate + H+ + HCO3- <=> Orthophosphate + ADP + Oxaloacetate (R00344__mito), EC 6.4.1.1
   C00002_ATP + C00080_H+ + C00288_HCO3- + C00022_Pyruvate <-> C00008_ADP + C00009_Orthophosphate + C00036_Oxaloacetate  (mitochondria)
   Genes: XP_085451772.1

8. ATP + Succinate + CoA <=> ADP + Orthophosphate + Succinyl-CoA (R00405__mito), EC 6.2.1.5
   C00002_ATP + C00010_CoA + C00042_Succinate <-> C00008_ADP + C00091_Succinyl-CoA + C00009_Orthophosphate  (mitochondria)
   Genes: XP_085453468.1

9. H2O + Acetyl-CoA + Oxaloacetate => CoA + Citrate (R00351__mito), EC 2.3.3.16, 2.3.3.3, 2.3.3.1
   C00001 + C00036_Oxaloacetate + C00024_Acetyl-CoA -> C00158_Citrate + C00010_CoA  (mitochondria)
   Genes: XP_085454362.1

10. Citrate <=> H2O + cis-Aconitate (R01325__mito), EC 4.2.1.3
   C00158_Citrate <-> C00001 + C00417_cis-Aconitate  (mitochondria)
   Genes: XP_085452695.1 or XP_085454029.1 or XP_085454552.1

11. Isocitrate <=> H2O + cis-Aconitate (R01900__mito), EC 2.7.1.53
   C00311_Isocitrate <-> C00001 + C00417_cis-Aconitate  (mitochondria)
   Genes: XP_085451463.1

12. Isocitrate + NADP+ <=> Oxalosuccinate + NADPH + H+ (R01899__mito), EC 1.1.1.42
   C00311_Isocitrate + C00006_NADP+ <-> C00005_NADPH + C00080_H+ + C05379_Oxalosuccinate  (mitochondria)
   Genes: XP_085453788.1 or XP_085454865.1

13. Oxalosuccinate => 2-Oxoglutarate + CO2 (R00268__mito), EC 1.1.1.42
   C05379_Oxalosuccinate -> C00011 + C00026_2-Oxoglutarate  (mitochondria)
   Genes: XP_085453788.1 or XP_085454865.1

14. 2-Oxoglutarate + Thiamin diphosphate => 3-Carboxy-1-hydroxypropyl-ThPP + CO2 (R00621__mito), EC 1.2.4.2
   C00068_Thiamin diphosphate + C00026_2-Oxoglutarate -> C00011 + C05381_3-Carboxy-1-hydroxypropyl-ThPP  (mitochondria)
   Genes: XP_085450465.1

15. NAD+ + (S)-Malate <=> NADH + Oxaloacetate + H+ (R00342__cyto), EC 1.1.1.37, 1.1.1.299
   C00003_NAD+ + C00149_(S)-Malate <-> C00036_Oxaloacetate + C00004_NADH + C00080_H+  (cytoplasmic)
   Genes: XP_085453577.1

16. ATP + Oxaloacetate => ADP + Phosphoenolpyruvate + CO2 (R00341__cyto), EC 5.1.1.24
   C00036_Oxaloacetate + C00002_ATP -> C00008_ADP + C00074_Phosphoenolpyruvate + C00011  (cytoplasmic)
   Genes: XP_085454378.1

17. H2O + Acetyl-CoA + Oxaloacetate => CoA + Citrate (R00351__cyto), EC 2.3.3.3, 2.3.3.1
   C00024_Acetyl-CoA + C00036_Oxaloacetate + C00001 -> C00158_Citrate + C00010_CoA  (cytoplasmic)
   Genes: XP_085454362.1

18. Citrate <=> H2O + cis-Aconitate (R01325__cyto), EC 4.2.1.3
   C00158_Citrate <-> C00417_cis-Aconitate + C00001  (cytoplasmic)
   Genes: XP_085452695.1 or XP_085454029.1 or XP_085454552.1

19. (S)-Malate <=> Fumarate + H2O (R01082__cyto), EC 4.2.1.2
   C00149_(S)-Malate <-> C00122_Fumarate + C00001  (cytoplasmic)
   Genes: XP_085452530.1

20. Isocitrate <=> H2O + cis-Aconitate (R01900__cyto), EC 2.7.1.53
   C00311_Isocitrate <-> C00417_cis-Aconitate + C00001  (cytoplasmic)
   Genes: XP_085451463.1

21. Isocitrate + NADP+ <=> Oxalosuccinate + NADPH + H+ (R01899__cyto), EC 1.1.1.42
   C00006_NADP+ + C00311_Isocitrate <-> C00005_NADPH + C05379_Oxalosuccinate + C00080_H+  (cytoplasmic)
   Genes: XP_085453788.1 or XP_085454865.1

22. Oxalosuccinate => 2-Oxoglutarate + CO2 (R00268__cyto), EC 1.1.1.42
   C05379_Oxalosuccinate -> C00026_2-Oxoglutarate + C00011  (cytoplasmic)
   Genes: XP_085453788.1 or XP_085454865.1

23. NAD+ + (S)-Malate <=> NADH + Oxaloacetate + H+ (R00342__pero), EC 1.1.1.37
   C00003_NAD+ + C00149_(S)-Malate <-> C00036_Oxaloacetate + C00004_NADH + C00080_H+  (peroxisome)
   Genes: XP_085453577.1

24. Isocitrate + NAD+ => 2-Oxoglutarate + CO2 + NADH + H+ (R00709__mito), EC 1.1.1.41
   C00003_NAD+ + C00311_Isocitrate -> C00011 + C00080_H+ + C00026_2-Oxoglutarate + C00004_NADH  (mitochondria)
   Genes: XP_085450798.1 or XP_085454476.1

25. Isocitrate + NAD+ => 2-Oxoglutarate + CO2 + NADH + H+ (R00709__cyto), EC 1.1.1.286, 1.1.1.41
   C00003_NAD+ + C00311_Isocitrate -> C00026_2-Oxoglutarate + C00004_NADH + C00080_H+ + C00011  (cytoplasmic)
   Genes: XP_085450798.1 or XP_085454476.1